One subsystem of SR_RA (itsamit/BovineGut), a genome-scale metabolic model of an organism or community that the file does not name: 4 reactions and 3 genes.
The model file names no subsystems; reactions are grouped by the subsystem or pathway that their identifiers have in BiGG, VMH, KEGG or MetaCyc, so a group may be only a fragment of its pathway.

1. Glutathione: 15-HPETE oxidoreductase, EC 1.11.1.9
   2 GSH + 15(S)-HPETE <-> Oxidized glutathione + 15(S)-HETE + H2O  (c0sr)
   Genes: fig|6666666.1104745.peg.483

2. Glutathione: 5-HPETE oxidoreductase, EC 1.11.1.9
   5(S)-HPETE + 2 GSH <-> 5-HETE + H2O + Oxidized glutathione  (c0sr)
   Genes: fig|6666666.1104745.peg.483

3. Glutathione: 15-HPETE oxidoreductase, EC 1.11.1.9
   2 GSH + 15(S)-HPETE <-> Oxidized glutathione + 15(S)-HETE + H2O  (c0ra)
   Genes: fig|6666666.1104744.peg.656 or fig|6666666.1104744.peg.3428

4. Glutathione: 5-HPETE oxidoreductase, EC 1.11.1.9
   5(S)-HPETE + 2 GSH <-> 5-HETE + H2O + Oxidized glutathione  (c0ra)
   Genes: fig|6666666.1104744.peg.3428 or fig|6666666.1104744.peg.656

Subsystem: Arachidonic acid metabolism